One subsystem of AGORA2 Bacillus cereus VD184, a genome-scale metabolic model of Bacillus cereus VD184, version 2.01: 203 reactions and 85 genes (part 2 of 2).

- 1-isotetradecanoyl-sn-glycerol 3-phosphate (12-methyl-tridecanoyl, iso-C14) + fa1coa,Iso-C14:0 CoA Isotetradecanoyl-CoA => Coenzyme A + proton + 1,2-diisotetradecanoyl-sn-glycerol 3-phosphate (12-methyl-tridecanoyl, iso-C14) in the cytosol. isotetradecanoyl-1-acylglycerol-3-phosphate O-acyltransferase (EC 2.3.1.51), encoded by WP_000616577.1 or WP_000277778.1 or IKC_RS32405 or IKC_RS11455.
- CTP + proton + 1,2-diisotetradecanoyl-sn-glycerol 3-phosphate (12-methyl-tridecanoyl, iso-C14) => CDP-1,2-diisotetradecanoylglycerol (12-methyl-tridecanoyl, iso-C14) + Diphosphate in the cytosol. isotetradecanoyl-phosphatidate cytidylyltransferase (EC 2.7.7.41), encoded by WP_000813594.1 or IKC_RS20275.
- CDP-1,2-diisotetradecanoylglycerol (12-methyl-tridecanoyl, iso-C14) + Glycerol 3-phosphate => CMP + proton + Phosphatidylglycerophosphate (12-methyltridecanoyl, iso-C14) in the cytosol. isotetradecanoyl-CDPdiacylglycerolsn-glycerol-3-phosphate 3-phosphatidyltransferase (EC 2.7.8.5), encoded by WP_001052967.1 or IKC_RS20075.
- Water + Phosphatidylglycerophosphate (12-methyltridecanoyl, iso-C14) => Phosphatidylglycerol (12-methyltridecanoyl, iso-C14) + hydrogenphosphate in the cytosol. isotetradecanoyl-Phosphatidylglycerophosphate phosphohydrolase (EC 3.1.3.27), encoded by WP_000665103.1 or (IKC_RS11780 or WP_000868582.1 or IKC_RS06880 or IKC_RS25365).
- CDP-1,2-diisotetradecanoylglycerol (12-methyl-tridecanoyl, iso-C14) + L-serine => CMP + proton + Phosphatidylserine (12-methyl-tridecanoyl, iso-C14) in the cytosol. isotetradecanoyl-CDPdiacylglycerol-serine O-phosphatidyltransferase (EC 2.7.8.8), encoded by WP_000285417.1 or WP_000483080.1 or WP_042866589.1 or IKC_RS18330 or IKC_RS07545 or IKC_RS05250.
- proton + Phosphatidylserine (12-methyl-tridecanoyl, iso-C14) => Carbon dioxide + Phosphatidylethanolamine (12-methyl-tridecanoyl, iso-C14) in the cytosol. isotetradecanoyl-phosphatidylserine decarboxylase (EC 4.1.1.65), encoded by IKC_RS23220.
- Glycerol 3-phosphate + proton + fa3coa,Iso-C15:0 CoA Isopentadecanoyl-CoA => 1-isopentadecanoyl-sn-glycerol 3-phosphate (13-methyl-tetradecanoyl, iso-C15) + Coenzyme A in the cytosol. isopentadecanoyl-glycerol-3-phosphate O-acyltransferase (EC 2.3.1.15), encoded by (WP_000258974.1 or WP_000610870.1) or (IKC_RS19180 and IKC_RS20430).
- 1-isopentadecanoyl-sn-glycerol 3-phosphate (13-methyl-tetradecanoyl, iso-C15) + fa3coa,Iso-C15:0 CoA Isopentadecanoyl-CoA => Coenzyme A + proton + 1,2-diisopentadecanoyl-sn-glycerol 3-phosphate (13-methyl-tetradecanoyl, iso-C15) in the cytosol. isopentadecanoyl-1-acylglycerol-3-phosphate O-acyltransferase (EC 2.3.1.51), encoded by IKC_RS11455 or IKC_RS32405 or WP_000616577.1 or WP_000277778.1.
- CTP + proton + 1,2-diisopentadecanoyl-sn-glycerol 3-phosphate (13-methyl-tetradecanoyl, iso-C15) => CDP-1,2-diisopentadecanoylglycerol (13-methyl-tetradecanoyl, iso-C15) + Diphosphate in the cytosol. isopentadecanoyl-phosphatidate cytidylyltransferase (EC 2.7.7.41), encoded by IKC_RS20275 or WP_000813594.1.
- CDP-1,2-diisopentadecanoylglycerol (13-methyl-tetradecanoyl, iso-C15) + Glycerol 3-phosphate => CMP + proton + Phosphatidylglycerophosphate (13-methyltetradecanoyl, iso-C15) in the cytosol. isopentadecanoyl-CDPdiacylglycerolsn-glycerol-3-phosphate 3-phosphatidyltransferase (EC 2.7.8.5), encoded by WP_001052967.1 or IKC_RS20075.
- Water + Phosphatidylglycerophosphate (13-methyltetradecanoyl, iso-C15) => Phosphatidylglycerol (13-methyltetradecanoyl, iso-C15) + hydrogenphosphate in the cytosol. isopentadecanoyl-Phosphatidylglycerophosphate phosphohydrolase (EC 3.1.3.27), encoded by WP_000665103.1 or (IKC_RS11780 or WP_000868582.1 or IKC_RS06880 or IKC_RS25365).
- CDP-1,2-diisopentadecanoylglycerol (13-methyl-tetradecanoyl, iso-C15) + L-serine => CMP + proton + Phosphatidylserine (13-methyl-tetradecanoyl, iso-C15) in the cytosol. isopentadecanoyl-CDPdiacylglycerol-serine O-phosphatidyltransferase (EC 2.7.8.8), encoded by WP_000285417.1 or IKC_RS18330 or WP_000483080.1 or WP_042866589.1 or IKC_RS07545 or IKC_RS05250.
- proton + Phosphatidylserine (13-methyl-tetradecanoyl, iso-C15) => Carbon dioxide + Phosphatidylethanolamine (13-methyl-tetradecanoyl, iso-C15) in the cytosol. isopentadecanoyl-phosphatidylserine decarboxylase (EC 4.1.1.65), encoded by IKC_RS23220.
- Glycerol 3-phosphate + proton + fa6coa,Iso-C16:0 CoA Isohexadecanoyl-CoA => 1-isohexadecanoyl-sn-glycerol 3-phosphate (14-methyl-pentadecanoyl, iso-C16) + Coenzyme A in the cytosol. isohexadecanoyl-glycerol-3-phosphate O-acyltransferase (EC 2.3.1.15), encoded by (WP_000258974.1 or WP_000610870.1) or (IKC_RS19180 and IKC_RS20430).
- 1-isohexadecanoyl-sn-glycerol 3-phosphate (14-methyl-pentadecanoyl, iso-C16) + fa6coa,Iso-C16:0 CoA Isohexadecanoyl-CoA => Coenzyme A + proton + 1,2-diisohexadecanoyl-sn-glycerol 3-phosphate (14-methyl-pentadecanoyl, iso-C16) in the cytosol. isohexadecanoyl-1-acylglycerol-3-phosphate O-acyltransferase (EC 2.3.1.51), encoded by IKC_RS11455 or IKC_RS32405 or WP_000616577.1 or WP_000277778.1.
- CTP + proton + 1,2-diisohexadecanoyl-sn-glycerol 3-phosphate (14-methyl-pentadecanoyl, iso-C16) => CDP-1,2-diisohexadecanoylglycerol (14-methyl-pentadecanoyl, iso-C16) + Diphosphate in the cytosol. isohexadecanoyl-phosphatidate cytidylyltransferase (EC 2.7.7.41), encoded by IKC_RS20275 or WP_000813594.1.
- CDP-1,2-diisohexadecanoylglycerol (14-methyl-pentadecanoyl, iso-C16) + Glycerol 3-phosphate => CMP + proton + Phosphatidylglycerophosphate (14-methylpentadecanoyl, iso-C16) in the cytosol. isohexadecanoyl-CDPdiacylglycerolsn-glycerol-3-phosphate 3-phosphatidyltransferase (EC 2.7.8.5), encoded by WP_001052967.1 or IKC_RS20075.
- Water + Phosphatidylglycerophosphate (14-methylpentadecanoyl, iso-C16) => Phosphatidylglycerol (14-methylpentadecanoyl, iso-C16) + hydrogenphosphate in the cytosol. isohexadecanoyl-Phosphatidylglycerophosphate phosphohydrolase (EC 3.1.3.27), encoded by WP_000665103.1 or (IKC_RS25365 or IKC_RS06880 or WP_000868582.1 or IKC_RS11780).
- CDP-1,2-diisohexadecanoylglycerol (14-methyl-pentadecanoyl, iso-C16) + L-serine => CMP + proton + Phosphatidylserine (14-methyl-pentadecanoyl, iso-C16) in the cytosol. isohexadecanoyl-CDPdiacylglycerol-serine O-phosphatidyltransferase (EC 2.7.8.8), encoded by IKC_RS05250 or IKC_RS07545 or WP_000483080.1 or WP_042866589.1 or IKC_RS18330 or WP_000285417.1.
- proton + Phosphatidylserine (14-methyl-pentadecanoyl, iso-C16) => Carbon dioxide + Phosphatidylethanolamine (14-methyl-pentadecanoyl, iso-C16) in the cytosol. isohexadecanoyl-phosphatidylserine decarboxylase (EC 4.1.1.65), encoded by IKC_RS23220.
- Glycerol 3-phosphate + fa11coa, Iso-C17:0 CoA Isoheptadecanoyl-CoA => 1-isoheptadecanoyl-sn-glycerol 3-phosphate (15-methyl-hexadecanoyl, iso-C17) + Coenzyme A in the cytosol. isoheptadecanoyl-glycerol-3-phosphate O-acyltransferase (EC 2.3.1.15), encoded by (WP_000258974.1 or WP_000610870.1) or (IKC_RS19180 and IKC_RS20430).
- 1-isoheptadecanoyl-sn-glycerol 3-phosphate (15-methyl-hexadecanoyl, iso-C17) + fa11coa, Iso-C17:0 CoA Isoheptadecanoyl-CoA => Coenzyme A + 1,2-diisoheptadecanoyl-sn-glycerol 3-phosphate (15-methyl-hexadecanoyl, iso-C17) in the cytosol. isoheptadecanoyl-1-acylglycerol-3-phosphate O-acyltransferase (EC 2.3.1.51), encoded by IKC_RS11455 or IKC_RS32405 or WP_000616577.1 or WP_000277778.1.
- CTP + proton + 1,2-diisoheptadecanoyl-sn-glycerol 3-phosphate (15-methyl-hexadecanoyl, iso-C17) => CDP-1,2-diisoheptadecanoylglycerol (15-methyl-hexadecanoyl, iso-C17) + Diphosphate in the cytosol. isoheptadecanoyl-phosphatidate cytidylyltransferase (EC 2.7.7.41), encoded by WP_000813594.1 or IKC_RS20275.
- CDP-1,2-diisoheptadecanoylglycerol (15-methyl-hexadecanoyl, iso-C17) + Glycerol 3-phosphate => CMP + proton + Phosphatidylglycerophosphate (15-methyl-hexadecanoyl, iso-C17) in the cytosol. isoheptadecanoyl-CDPdiacylglycerolsn-glycerol-3-phosphate 3-phosphatidyltransferase (EC 2.7.8.5), encoded by WP_001052967.1 or IKC_RS20075.
- Water + Phosphatidylglycerophosphate (15-methyl-hexadecanoyl, iso-C17) => Phosphatidylglycerol (15-methyl-hexadecanoyl, iso-C17) + hydrogenphosphate in the cytosol. isoheptadecanoyl-Phosphatidylglycerophosphate phosphohydrolase (EC 3.1.3.27), encoded by WP_000665103.1 or (IKC_RS11780 or IKC_RS06880 or WP_000868582.1 or IKC_RS25365).
- CDP-1,2-diisoheptadecanoylglycerol (15-methyl-hexadecanoyl, iso-C17) + L-serine => CMP + proton + Phosphatidylserine (15-methyl-hexadecanoyl, iso-C17) in the cytosol. isoheptadecanoyl-CDPdiacylglycerol-serine O-phosphatidyltransferase (EC 2.7.8.8), encoded by IKC_RS05250 or IKC_RS07545 or IKC_RS18330 or WP_000483080.1 or WP_042866589.1 or WP_000285417.1.
- proton + Phosphatidylserine (15-methyl-hexadecanoyl, iso-C17) => Carbon dioxide + Phosphatidylethanolamine (15-methyl-hexadecanoyl, iso-C17) in the cytosol. isoheptadecanoyl-phosphatidylserine decarboxylase (EC 4.1.1.65), encoded by IKC_RS23220.
- Water + 1,2-diisoheptadecanoyl-sn-glycerol 3-phosphate (15-methyl-hexadecanoyl, iso-C17) => 1,2-Diisoheptadecanoyl-sn-glycerol + hydrogenphosphate in the cytosol. isoheptadecanoyl-phosphatidic acid phosphatase (EC 3.1.3.4), no gene assigned.
- 1,2-Diisoheptadecanoyl-sn-glycerol + ATP => ADP + proton + 1,2-diisoheptadecanoyl-sn-glycerol 3-phosphate (15-methyl-hexadecanoyl, iso-C17) in the cytosol. isoheptadecanoyl-Diacylglycerol kinase (EC 2.7.1.107), encoded by WP_000977679.1 or WP_016123384.1 or IKC_RS23030.
- CTP + Glycerol 3-phosphate + proton => CDPglycerol + Diphosphate in the cytosol. glycerol-3-phosphate cytidylyltransferase (EC 2.7.7.39), no gene assigned.
- Glycerol 3-phosphate + Nicotinamide adenine dinucleotide <=> Dihydroxyacetone phosphate + proton + Nicotinamide adenine dinucleotide - reduced in the cytosol. Glycerol-3-Phosphate Dehydrogenase (NAD) (EC 1.1.1.94), encoded by IKC_RS07990 or IKC_RS07990.
- Dihydroxyacetone phosphate + Water => glycerone + hydrogenphosphate in the cytosol. Alkaline Phosphatase (EC 3.1.3.1), encoded by WP_000880691.1 or WP_000714913.1 or WP_000434878.1 or IKC_RS23260 or WP_000935918.1 or WP_000418905.1 or IKC_RS15090 or WP_000435015.1 or WP_000347517.1 or WP_016121896.1.
- ATP + glycerone => ADP + Dihydroxyacetone phosphate + proton in the cytosol. dihydroxyacetone kinase (EC 2.7.1.29), encoded by IKC_RS05295.
- Acyl coenzyme A + Dihydroxyacetone phosphate <=> 1-acylglycerone 3-phosphate(2-) + Coenzyme A + proton in the cytosol. Acyl-CoA:glycerone-phosphate O-acyltransferase, encoded by IKC_RS30085 or WP_006921973.1.
- Glycerol 3-phosphate + Nicotinamide adenine dinucleotide phosphate => Dihydroxyacetone phosphate + proton + Nicotinamide adenine dinucleotide phosphate - reduced in the cytosol. glycerol-3-phosphate dehydrogenase (NADP) (EC 1.1.1.94), encoded by IKC_RS07990 or IKC_RS07990.
- Glycerol 3-phosphate + Ubiquinone-8 => Dihydroxyacetone phosphate + Ubiquinol-8 in the cytosol. glycerol-3-phosphate dehydrogenase (ubiquinone-8) (EC 1.1.99.5), encoded by WP_016122054.1.
- Glycerol 3-phosphate + Menaquinone 8 => Dihydroxyacetone phosphate + Menaquinol 8 in the cytosol. glycerol-3-phosphate dehydrogenase (menaquinone-8) (EC 1.1.99.5), encoded by IKC_RS05565.
- 2-Demethylmenaquinone 8 + Glycerol 3-phosphate => 2-Demethylmenaquinol 8 + Dihydroxyacetone phosphate in the cytosol. glycerol-3-phosphate dehydrogenase (demethylmenaquinone-8) (EC 1.1.99.5), encoded by IKC_RS05565.
- Flavin adenine dinucleotide oxidized + Glycerol 3-phosphate => Dihydroxyacetone phosphate + Flavin adenine dinucleotide reduced in the cytosol. glycerol 3 phosphate dehydrogenase FAD irreversible, encoded by IKC_RS05565 or WP_016122054.1.
- CDP-1,2-ditetradecanoylglycerol + L-serine => CMP + proton + phosphatidylserine (ditetradecanoyl, n-C14:0) in the cytosol. Phosphatidylserine syntase (n-C14:0) (EC 2.7.8.8), encoded by IKC_RS07545 or IKC_RS05250 or WP_000285417.1 or WP_042866589.1 or WP_000483080.1 or IKC_RS18330.
- proton + phosphatidylserine (ditetradecanoyl, n-C14:0) => Carbon dioxide + phosphatidylethanolamine (ditetradecanoyl, n-C14:0) in the cytosol. Phosphatidylserine decarboxylase (n-C14:0) (EC 4.1.1.65), encoded by IKC_RS23220.
- 1,2-Dianteisopentadecanoyl-sn-glycerol + UDPglucose <=> proton + Monoglucosyl-1,2 dianteisopentadecanoylglycerol + UDP in the cytosol. anteisopentadecanoyl-UDP-glucosyltransferase (monoglucosyl), encoded by IKC_RS02500.
- Monoglucosyl-1,2 dianteisopentadecanoylglycerol + UDPglucose <=> Diglucosyl-1,2 dianteisopentadecanoylglycerol + proton + UDP in the cytosol. anteisopentadecanoyl-UDP-glucosyltransferase (diglucosyl), encoded by IKC_RS02500.
- Acetyl-CoA + Water + 2,3,4,5-Tetrahydrodipicolinate <=> N Acetyl L 2 amino 6 oxopimelate + Coenzyme A in the cytosol. apolipoprotein N acyl transferase (EC 2.3.1.-), encoded by 1053242.3.4502.peg.
- ATP + Coenzyme A + Pimelate => AMP + Pimeloyl-CoA + Diphosphate in the cytosol. 6-carboxyhexanoate-CoA ligase (EC 6.2.1.14), no gene assigned.
- CTP + D-Fructose 6-phosphate <=> CDP + D-Fructose 1,6-bisphosphate + proton in the cytosol. CTP:D-fructose-6-phosphate 1-phosphotransferase, encoded by IKC_RS10730 or WP_000148218.1 or IKC_RS10735.
- D-Galactosyldiacylglycerol + 2 Water <=> Galactosylglycerol + 2 R total + 2 proton in the cytosol. 1,2-Diacyl-3-beta-D-galactosyl-sn-glycerol acylhydrolase, encoded by IKC_RS13240.
- 1,2-Diacyl-sn-glycerol (didodecanoyl, n-C12:0) + ATP => ADP + proton + 1,2-didodecanoyl-sn-glycerol 3-phosphate in the cytosol. diacylglycerol kinase (n-C12:0) (EC 2.7.1.107), encoded by WP_000977679.1 or IKC_RS23030 or WP_016123384.1.
- 1,2-Diacyl-sn-glycerol (ditetradecanoyl, n-C14:0) + ATP => ADP + proton + 1,2-ditetradecanoyl-sn-glycerol 3-phosphate in the cytosol. diacylglycerol kinase (n-C14:0) (EC 2.7.1.107), encoded by WP_000977679.1 or WP_016123384.1 or IKC_RS23030.
- 1,2-Diacyl-sn-glycerol (ditetradec-7-enoyl, n-C14:1) + ATP => ADP + proton + 1,2-ditetradec-7-enoyl-sn-glycerol 3-phosphate in the cytosol. diacylglycerol kinase (n-C14:1) (EC 2.7.1.107), encoded by IKC_RS23030 or WP_016123384.1 or WP_000977679.1.
- 1,2-Diacyl-sn-glycerol (dihexadecanoyl, n-C16:0) + ATP => ADP + proton + 1,2-dihexadecanoyl-sn-glycerol 3-phosphate in the cytosol. diacylglycerol kinase (n-C16:0) (EC 2.7.1.107), encoded by WP_000977679.1 or WP_016123384.1 or IKC_RS23030.
- 1,2-Diacyl-sn-glycerol (dihexadec-9-enoyl, n-C16:1) + ATP => ADP + proton + 1,2-dihexadec-9-enoyl-sn-glycerol 3-phosphate in the cytosol. diacylglycerol kinase (n-C16:1) (EC 2.7.1.107), encoded by WP_000977679.1 or WP_016123384.1 or IKC_RS23030.
- 1,2-Diacyl-sn-glycerol (dioctadec-11-enoyl, n-C18:1) + ATP => ADP + proton + 1,2-dioctadec-11-enoyl-sn-glycerol 3-phosphate in the cytosol. diacylglycerol kinase (n-C18:1) (EC 2.7.1.107), encoded by IKC_RS23030 or WP_016123384.1 or WP_000977679.1.
- (2-Aminoethyl)phosphonate + CTP + proton => CMP-2-aminoethylphosphonate + Diphosphate in the cytosol. Ethanolamine-Phosphate Cytidylyltransferase (EC 2.7.7.14), encoded by IKC_RS23190.
- sn-Glycero-3-phosphocholine + Water => Choline + Glycerol 3-phosphate + proton in the cytosol. Glycerophosphodiester Phosphodiesterase (Glycerophosphocholine) (EC 3.1.4.2, 3.1.4.46), encoded by (IKC_RS22080 or IKC_RS03005 or WP_000725653.1 or WP_001164717.1 or IKC_RS29930 or WP_016123121.1) or (IKC_RS18235 or IKC_RS13495).
- Choline + Nicotinamide adenine dinucleotide phosphate <=> betaine aldehyde + proton + Nicotinamide adenine dinucleotide phosphate - reduced in the cytosol. Choline dehydrogenase (NADP), encoded by WP_006925116.1 or WP_016122591.1 or IKC_RS11580 or IKC_RS23375 or WP_016121937.1 or IKC_RS13410.
- cholesterol + Phosphatidylcholine => lysophosphatidylcholine + cholesterol ester in the cytosol. Phosphatidylcholine:Sterol O-Acyltransferase (EC 2.3.1.43), encoded by WP_001077286.1 or IKC_RS21815.
- 2-Acyl-Sn-Glycero-3-Phosphocholine <=> lysophosphatidylcholine in the cytosol. Lysolecithin 2,3-acylmutase, encoded by IKC_RS32190 or WP_000521476.1.
- 1-(1-Alkenyl)-Sn-Glycero-3-Phosphoethanolamine + Water => 1-(1-Alkenyl)-Sn-Glycerol + O-phosphonatoethanaminium(1-) + proton in the cytosol. Lysoplasmalogen Ethanolamine Phosphohydrolase (EC 3.1.4.38), encoded by WP_016121903.1.
- CTP + O-phosphonatoethanaminium(1-) + proton => CDP-ethanolamine(1-) + Diphosphate in the cytosol. Phosphoethanolamine Cytidyltransferase (EC 2.7.7.14), encoded by IKC_RS23190.
- 1-alkyl 2-acylglycerol + CDP-ethanolamine(1-) + proton => 1-alkyl 2-acylglycerol 3-phosphoethanolamine + CMP + Water in the cytosol. Alkyl Acylglycerol Phosphoethanolamine Transferase, encoded by IKC_RS20730 or WP_000893060.1.
- 1,2-Dianteisopentadecanoyl-sn-glycerol + ATP => ADP + proton + 1,2-dianteisopentadecanoyl-sn-glycerol 3-phosphate (12-methyl-tetradecanoyl, anteiso-C15) in the cytosol. anteisopentadecanoyl-Diacylglycerol kinase (EC 2.7.1.107), encoded by IKC_RS23030 or WP_016123384.1 or WP_000977679.1.
- 1,2-Diisohexadecanoyl-sn-glycerol + ATP => ADP + proton + 1,2-diisohexadecanoyl-sn-glycerol 3-phosphate (14-methyl-pentadecanoyl, iso-C16) in the cytosol. isohexadecanoyl-Diacylglycerol kinase (EC 2.7.1.107), encoded by IKC_RS23030 or WP_016123384.1 or WP_000977679.1.
- 1,2-Diisopentadecanoyl-sn-glycerol + ATP => ADP + proton + 1,2-diisopentadecanoyl-sn-glycerol 3-phosphate (13-methyl-tetradecanoyl, iso-C15) in the cytosol. isopentadecanoyl-Diacylglycerol kinase (EC 2.7.1.107), encoded by IKC_RS23030 or WP_016123384.1 or WP_000977679.1.
- 1,2-Diisotetradecanoyl-sn-glycerol + ATP => ADP + proton + 1,2-diisotetradecanoyl-sn-glycerol 3-phosphate (12-methyl-tridecanoyl, iso-C14) in the cytosol. isotetradecanoyl-Diacylglycerol kinase (EC 2.7.1.107), encoded by WP_000977679.1 or WP_016123384.1 or IKC_RS23030.
- 1-Acyl-sn-glycero-3-phosphoethanolamine (n-C12:0) + Water => laurate + sn-Glycero-3-phosphoethanolamine + proton in the cytosol. Lysophospholipase L1 (2-acylglycerophosphoethanolamine, n-C12:0) (EC 3.1.1.5), encoded by IKC_RS09535 or IKC_RS25355.
- sn-Glycero-3-phosphoethanolamine + Water => Ethanolamine + Glycerol 3-phosphate + proton in the cytosol. Glycerophosphodiester phosphodiesterase (Glycerophosphoethanolamine) (EC 3.1.4.46), encoded by (IKC_RS22080 or WP_000725653.1 or WP_001164717.1 or IKC_RS03005 or IKC_RS29930 or WP_016123121.1) or (IKC_RS18235 or IKC_RS13495).
- 1-Acyl-sn-glycero-3-phosphoethanolamine (n-C14:0) + Water => sn-Glycero-3-phosphoethanolamine + proton + tetradecanoate (n-C14:0) in the cytosol. Lysophospholipase L1 (2-acylglycerophosphoethanolamine, n-C14:0) (EC 3.1.1.5), encoded by IKC_RS25355 or IKC_RS09535.
- 1-Acyl-sn-glycero-3-phosphoethanolamine (n-C14:1) + Water => sn-Glycero-3-phosphoethanolamine + proton + tetradecenoate (n-C14:1) in the cytosol. Lysophospholipase L1 (2-acylglycerophosphoethanolamine, n-C14:1) (EC 3.1.1.5), encoded by IKC_RS25355 or IKC_RS09535.
- 1-Acyl-sn-glycero-3-phosphoethanolamine (n-C16:0) + Water => sn-Glycero-3-phosphoethanolamine + proton + Hexadecanoate (n-C16:0) in the cytosol. Lysophospholipase L1 (2-acylglycerophosphoethanolamine, n-C16:0) (EC 3.1.1.5), encoded by IKC_RS25355 or IKC_RS09535.
- 1-Acyl-sn-glycero-3-phosphoethanolamine (n-C16:1) + Water => sn-Glycero-3-phosphoethanolamine + proton + Hexadecenoate (n-C16:1) in the cytosol. Lysophospholipase L1 (2-acylglycerophosphoethanolamine, n-C16:1) (EC 3.1.1.5), encoded by IKC_RS09535 or IKC_RS25355.
- 1-Acyl-sn-glycero-3-phosphoethanolamine (n-C18:0) + Water => sn-Glycero-3-phosphoethanolamine + proton + octadecanoate (n-C18:0) in the cytosol. Lysophospholipase L1 (2-acylglycerophosphoethanolamine, n-C18:0) (EC 3.1.1.5), encoded by IKC_RS25355 or IKC_RS09535.
- 1-Acyl-sn-glycero-3-phosphoethanolamine (n-C18:1) + Water => sn-Glycero-3-phosphoethanolamine + proton + octadecenoate (n-C18:1) in the cytosol. Lysophospholipase L1 (2-acylglycerophosphoethanolamine, n-C18:1) (EC 3.1.1.5), encoded by IKC_RS09535 or IKC_RS25355.
- 1-Acyl-sn-glycero-3-phosphoglycerol (n-C12:0) + Water => laurate + Glycerophosphoglycerol + proton in the cytosol. Lysophospholipase L1 (2-acylglycerophosphoglycerol, n-C12:0) (EC 3.1.1.5), encoded by IKC_RS25355 or IKC_RS09535.
- Glycerophosphoglycerol + Water => Glycerol 3-phosphate + Glycerol + proton in the cytosol. Glycerophosphodiester phosphodiesterase (Glycerophosphoglycerol) (EC 3.1.4.46), encoded by (IKC_RS29930 or WP_016123121.1 or IKC_RS22080 or WP_001164717.1 or WP_000725653.1 or IKC_RS03005) or (IKC_RS13495 or IKC_RS18235).
- 1-Acyl-sn-glycero-3-phosphoglycerol (n-C14:0) + Water => Glycerophosphoglycerol + proton + tetradecanoate (n-C14:0) in the cytosol. Lysophospholipase L1 (2-acylglycerophosphoglycerol, n-C14:0) (EC 3.1.1.5), encoded by IKC_RS25355 or IKC_RS09535.
- 1-Acyl-sn-glycero-3-phosphoglycerol (n-C14:1) + Water => Glycerophosphoglycerol + proton + tetradecenoate (n-C14:1) in the cytosol. Lysophospholipase L1 (2-acylglycerophosphoglycerol, n-C14:1) (EC 3.1.1.5), encoded by IKC_RS09535 or IKC_RS25355.
- 1-Acyl-sn-glycero-3-phosphoglycerol (n-C16:0) + Water => Glycerophosphoglycerol + proton + Hexadecanoate (n-C16:0) in the cytosol. Lysophospholipase L1 (2-acylglycerophosphoglycerol, n-C16:0) (EC 3.1.1.5), encoded by IKC_RS25355 or IKC_RS09535.
- 1-Acyl-sn-glycero-3-phosphoglycerol (n-C16:1) + Water => Glycerophosphoglycerol + proton + Hexadecenoate (n-C16:1) in the cytosol. Lysophospholipase L1 (2-acylglycerophosphoglycerol, n-C16:1) (EC 3.1.1.5), encoded by IKC_RS09535 or IKC_RS25355.
- 1-Acyl-sn-glycero-3-phosphoglycerol (n-C18:0) + Water => Glycerophosphoglycerol + proton + octadecanoate (n-C18:0) in the cytosol. Lysophospholipase L1 (2-acylglycerophosphoglycerol, n-C18:0) (EC 3.1.1.5), encoded by IKC_RS25355 or IKC_RS09535.
- 1-Acyl-sn-glycero-3-phosphoglycerol (n-C18:1) + Water => Glycerophosphoglycerol + proton + octadecenoate (n-C18:1) in the cytosol. Lysophospholipase L1 (2-acylglycerophosphoglycerol, n-C18:1) (EC 3.1.1.5), encoded by IKC_RS25355 or IKC_RS09535.
- 2-dodecanoyl-sn-glycerol 3-phosphate + Water => laurate + Glycerol 3-phosphate + 2 proton in the cytosol. Lysophospholipase L2 (2-acylglycerophosphotidate, n-C12:0) (EC 3.1.1.5), encoded by IKC_RS09535 or IKC_RS25355.
- 2-tetradecanoyl-sn-glycerol 3-phosphate + Water => Glycerol 3-phosphate + 2 proton + tetradecanoate (n-C14:0) in the cytosol. Lysophospholipase L2 (2-acylglycerophosphotidate, n-C14:0) (EC 3.1.1.5), encoded by IKC_RS25355 or IKC_RS09535.
- 2-tetradec-7-enoyl-sn-glycerol 3-phosphate + Water => Glycerol 3-phosphate + 2 proton + tetradecenoate (n-C14:1) in the cytosol. Lysophospholipase L2 (2-acylglycerophosphotidate, n-C14:1) (EC 3.1.1.5), encoded by IKC_RS09535 or IKC_RS25355.
- 2-hexadecanoyl-sn-glycerol 3-phosphate + Water => Glycerol 3-phosphate + 2 proton + Hexadecanoate (n-C16:0) in the cytosol. Lysophospholipase L2 (2-acylglycerophosphotidate, n-C16:0) (EC 3.1.1.5), encoded by IKC_RS25355 or IKC_RS09535.
- 2-hexadec-9-enoyl-sn-glycerol 3-phosphate + Water => Glycerol 3-phosphate + 2 proton + Hexadecenoate (n-C16:1) in the cytosol. Lysophospholipase L2 (2-acylglycerophosphotidate, n-C16:1) (EC 3.1.1.5), encoded by IKC_RS09535 or IKC_RS25355.
- 2-octadecanoyl-sn-glycerol 3-phosphate + Water => Glycerol 3-phosphate + 2 proton + octadecanoate (n-C18:0) in the cytosol. Lysophospholipase L2 (2-acylglycerophosphotidate, n-C18:0) (EC 3.1.1.5), encoded by IKC_RS09535 or IKC_RS25355.
- 2-octadec-11-enoyl-sn-glycerol 3-phosphate + Water => Glycerol 3-phosphate + 2 proton + octadecenoate (n-C18:1) in the cytosol. Lysophospholipase L2 (2-acylglycerophosphotidate, n-C18:1) (EC 3.1.1.5), encoded by IKC_RS25355 or IKC_RS09535.
- 2-Acyl-sn-glycero-3-phosphoethanolamine (n-C12:0) + Water => laurate + sn-Glycero-3-phosphoethanolamine + proton in the cytosol. Lysophospholipase L2 (2-acylglycerophosphoethanolamine, n-C12:0) (EC 3.1.1.5), encoded by IKC_RS09535 or IKC_RS25355.
- 2-Acyl-sn-glycero-3-phosphoethanolamine (n-C14:0) + Water => sn-Glycero-3-phosphoethanolamine + proton + tetradecanoate (n-C14:0) in the cytosol. Lysophospholipase L2 (2-acylglycerophosphoethanolamine, n-C14:0) (EC 3.1.1.5), encoded by IKC_RS09535 or IKC_RS25355.
- 2-Acyl-sn-glycero-3-phosphoethanolamine (n-C14:1) + Water => sn-Glycero-3-phosphoethanolamine + proton + tetradecenoate (n-C14:1) in the cytosol. Lysophospholipase L2 (2-acylglycerophosphoethanolamine, n-C14:1) (EC 3.1.1.5), encoded by IKC_RS25355 or IKC_RS09535.
- 2-Acyl-sn-glycero-3-phosphoethanolamine (n-C16:0) + Water => sn-Glycero-3-phosphoethanolamine + proton + Hexadecanoate (n-C16:0) in the cytosol. Lysophospholipase L2 (2-acylglycerophosphoethanolamine, n-C16:0) (EC 3.1.1.5), encoded by IKC_RS09535 or IKC_RS25355.
- 2-Acyl-sn-glycero-3-phosphoethanolamine (n-C16:1) + Water => sn-Glycero-3-phosphoethanolamine + proton + Hexadecenoate (n-C16:1) in the cytosol. Lysophospholipase L2 (2-acylglycerophosphoethanolamine, n-C16:1) (EC 3.1.1.5), encoded by IKC_RS25355 or IKC_RS09535.
- 2-Acyl-sn-glycero-3-phosphoethanolamine (n-C18:0) + Water => sn-Glycero-3-phosphoethanolamine + proton + octadecanoate (n-C18:0) in the cytosol. Lysophospholipase L2 (2-acylglycerophosphoethanolamine, n-C18:0) (EC 3.1.1.5), encoded by IKC_RS25355 or IKC_RS09535.
- 2-Acyl-sn-glycero-3-phosphoethanolamine (n-C18:1) + Water => sn-Glycero-3-phosphoethanolamine + proton + octadecenoate (n-C18:1) in the cytosol. Lysophospholipase L2 (2-acylglycerophosphoethanolamine, n-C18:1) (EC 3.1.1.5), encoded by IKC_RS09535 or IKC_RS25355.
- 2-Acyl-sn-glycero-3-phosphoglycerol (n-C12:0) + Water => laurate + Glycerophosphoglycerol + proton in the cytosol. Lysophospholipase L2 (2-acylglycerophosphoglycerol, n-C12:0) (EC 3.1.1.5), encoded by IKC_RS09535 or IKC_RS25355.
- 2-Acyl-sn-glycero-3-phosphoglycerol (n-C14:0) + Water => Glycerophosphoglycerol + proton + tetradecanoate (n-C14:0) in the cytosol. Lysophospholipase L2 (2-acylglycerophosphoglycerol, n-C14:0) (EC 3.1.1.5), encoded by IKC_RS25355 or IKC_RS09535.
- 2-Acyl-sn-glycero-3-phosphoglycerol (n-C14:1) + Water => Glycerophosphoglycerol + proton + tetradecenoate (n-C14:1) in the cytosol. Lysophospholipase L2 (2-acylglycerophosphoglycerol, n-C14:1) (EC 3.1.1.5), encoded by IKC_RS25355 or IKC_RS09535.
- 2-Acyl-sn-glycero-3-phosphoglycerol (n-C16:0) + Water => Glycerophosphoglycerol + proton + Hexadecanoate (n-C16:0) in the cytosol. Lysophospholipase L2 (2-acylglycerophosphoglycerol, n-C16:0) (EC 3.1.1.5), encoded by IKC_RS09535 or IKC_RS25355.
- 2-Acyl-sn-glycero-3-phosphoglycerol (n-C16:1) + Water => Glycerophosphoglycerol + proton + Hexadecenoate (n-C16:1) in the cytosol. Lysophospholipase L2 (2-acylglycerophosphoglycerol, n-C16:1) (EC 3.1.1.5), encoded by IKC_RS25355 or IKC_RS09535.
- 2-Acyl-sn-glycero-3-phosphoglycerol (n-C18:0) + Water => Glycerophosphoglycerol + proton + octadecanoate (n-C18:0) in the cytosol. Lysophospholipase L2 (2-acylglycerophosphoglycerol, n-C18:0) (EC 3.1.1.5), encoded by IKC_RS09535 or IKC_RS25355.
- 2-Acyl-sn-glycero-3-phosphoglycerol (n-C18:1) + Water => Glycerophosphoglycerol + proton + octadecenoate (n-C18:1) in the cytosol. Lysophospholipase L2 (2-acylglycerophosphoglycerol, n-C18:1) (EC 3.1.1.5), encoded by IKC_RS09535 or IKC_RS25355.
- N-methylethanolaminium phosphate(1-) + CTP + proton <=> CDP-N-methylethanolamine + Diphosphate in the cytosol. CTP:N-methylethanolamine-phosphate cytidylyltransferase, encoded by WP_000288283.1 or IKC_RS31130.

Subsystem: Glycerophospholipid metabolism